AGORA 1.03 Morganella morganii subsp. morganii KT, a genome-scale metabolic model of Morganella morganii subsp. morganii KT: subsystems with one or two reactions

Benzoate degradation
- 2-Hydroxymuconate <-> 4-Oxalocrotonate in the cytosol. 4-oxalocrotonate tautomerase, encoded by g.24411.CDS.1045.

Aminobenzoate degradation
- 4-hydroxybenzoate + H+ <-> CO2 + Phenol in the cytosol. 4 hydroxybenzoate carboxy lyase phenol forming, encoded by g.24411.CDS.67.
- 4-nitrophenyl phosphate(2-) + H2O -> H+ + phosphate + 4-Hydroxynitrobenzene, p-Nitrophenol in the cytosol. 4-Nitrophenyl phosphate phosphohydrolase, encoded by g.24411.CDS.2132.

beta-Alanine metabolism
- 4-Aminobutanal + H2O + NAD+ -> 4-Aminobutanoate + 2 H+ + NADH in the cytosol. Aminobutyraldehyde Dehydrogenase (EC 1.2.1.-, 1.2.1.19, 1.2.1.3), encoded by g.24411.CDS.434 or g.24411.CDS.1782.
- L-aspartate(1-) + H+ -> beta-alanine + CO2 in the cytosol. Aspartate 1-Decarboxylase (EC 4.1.1.11, 4.1.1.15), encoded by g.24411.CDS.1768 or g.24411.CDS.1692.

Ascorbate and aldarate metabolism
- L-arabinose + NAD+ <-> L-Arabinono-1,4-lactone + H+ + NADH in the cytosol. L-Arabinose:NAD+ 1-oxidoreductase, encoded by g.24411.CDS.3353 or g.24411.CDS.3353.
- D-Galactarate -> 5-Dehydro-4-deoxy-D-glucarate + H2O in the cytosol. galactarate dehydratase (EC 4.2.1.42), encoded by g.24411.CDS.473.

C5-Branched dibasic acid metabolism
- (S)-Citramalate -> acetate + pyruvate in the cytosol. Citramalate lyase, no gene assigned.

Methane metabolism
- hydroxymethylglutathione + NAD+ <-> S-formylglutathionate(1-) + H+ + NADH in the cytosol. formaldehyde dehydrogenase (EC 1.1.1, 1.1.1.284), encoded by g.24411.CDS.1254.
- S-(hydroxymethyl)glutathione(1-) + NADP+ <-> S-formylglutathionate(1-) + H+ + NADPH in the cytosol. S-(hydroxymethyl)glutathione:NADP+ oxidoreductase, encoded by g.24411.CDS.1254.

Nucleotide sugar metabolism
- dTTP + D-Glucose 1-phosphate + H+ -> dTDP-glucose(2-) + Diphosphate in the cytosol. Glucose-1-Phosphate Thymidylyltransferase (EC 2.7.7.24), encoded by g.24411.CDS.428.
- dTDP-glucose(2-) -> dTDP-4-dehydro-6-deoxy-alpha-D-glucose(2-) + H2O in the cytosol. DTDPglucose 4, 6-Dehydratase (EC 4.2.1.46), encoded by g.24411.CDS.473.

tRNA Charging
- L-Glutamyl-tRNA(Glu) + H+ + NADPH -> L-Glutamate 1-semialdehyde + NADP+ + tRNA (Glu) in the cytosol. glutamyl-tRNA reductase (EC 1.2.1.70), encoded by g.24411.CDS.2152.
- ATP + L-glutamate(1-) + tRNA (Glu) -> AMP + L-Glutamyl-tRNA(Glu) + Diphosphate in the cytosol. Glutamyl-tRNA synthetase (EC 6.1.1, 6.1.1.17, 6.1.1.24), encoded by g.24411.CDS.3310.

Biosynthesis of siderophore group nonribosomal peptides
- H2O + Isochorismate -> 2,3-Dihydro-2,3-dihydroxybenzoate + pyruvate in the cytosol. isochorismatase (EC 3.3.2.1), encoded by g.24411.CDS.2390.

Squalene and cholesterol synthesis
- Isopentenyl diphosphate <-> Dimethylallyl diphosphate in the cytosol. Isopentenyl-Diphosphate D-Isomerase (EC 5.3.3.2), encoded by g.24411.CDS.1485.

Vitamin A metabolism
- NAD+ + All-trans-Retinol <-> H+ + NADH + All-trans-Retinal in the cytosol. Retinol Dehydrogenase (All-Trans) (EC 1.1.1.1, 1.1.1.105), encoded by g.24411.CDS.3285 or g.24411.CDS.2031 or g.24411.CDS.2990.

Lipoate metabolism
- ATP + Lipoate <-> lipoyl-AMP(1-) + Diphosphate in the cytosol. RE1944 (EC 2.7.7.63, 6.3.1.20), encoded by g.24411.CDS.2040 or g.24411.CDS.600.

Carbon fixation in photosynthetic organisms
- H2O + Sedoheptulose 1,7-bisphosphate -> phosphate + Sedoheptulose 7-phosphate in the cytosol. Sedoheptulose 1,7-bisphosphate 1-phosphohydrolase, encoded by g.24411.CDS.300.

Selenoamino acid metabolism
- H2O + Se-Adenosylselenohomocysteine -> Adenosine + Selenohomocysteine in the cytosol. Se-Adenosylselenohomocysteine Hydrolase (EC 3.3.1.1), encoded by g.24411.CDS.2390.
- ATP + H2O + Selenide -> AMP + phosphate + Selenophosphate in the cytosol. Selenophosphate Synthase (EC 2.7.9.3), encoded by g.24411.CDS.772.

Naphthalene degradation
- Naphthyl-2-methyl-succinic acid + Succinyl-CoA <-> Naphthyl-2-methyl-succinyl-CoA + Succinate in the cytosol. Acetyl-CoA:acetoacetyl-CoA transferase, alpha subunit (EC 2.8.3.8), encoded by g.24411.CDS.2383 and g.24411.CDS.2733.

Others
- H2O + Peptide-L-methionine + Oxidized thioredoxin <-> Peptide-L-methionine (R)-S-oxide + Reduced thioredoxin in the cytosol. Peptide-methionine thioredoxin-disulfide S-oxidoreductase, encoded by g.24411.CDS.206.

CoA catabolism
- N-[(R)-pantothenoyl]-L-cysteinate + ATP <-> N-((R)-4-Phosphopantothenoyl)-L-cysteine + ADP + H+ in the cytosol. ATP:Pantothenate 4-Phosphotransferase (EC 2.7.1.33), encoded by g.24411.CDS.3549.

Bile acid synthesis
- NAD+ + 5beta-cholestane-3alpha,7alpha,26-triol <-> H+ + NADH + 3alpha,7alpha-dihydroxy-5beta-cholestan-26-al in the cytosol. Alcohol Dehydrogenase Bile Acid Biosynthesis, encoded by g.24411.CDS.2990 or g.24411.CDS.2031 or g.24411.CDS.3285.